combined_model (LewisLabUCSD/celegans_reconciliation): ala,asp,glu metabolism
Organism: an organism or community that the file does not name
20 reactions and 19 genes.

1. Succinate-semialdehyde dehydrogenase, EC 1.2.1.24
   H2O + Succinic semialdehyde + NAD+ <=> 2 H+ + NADH + Succinate  (cytosol)
   Genes: alh-7
   Note: proteins: F45H10.1

2. Glutaminase, EC 3.5.1.2
   H2O + L-glutamine <=> ammonia + H+ + L-glutamate  (mitochondrion)
   Genes: DH11.1
   Note: proteins: DH11.1

3. glutamate dehydrogenase, EC 1.4.1.2
   H2O + L-glutamate + NAD+ <=> 2-Oxoglutarate + ammonia + 2 H+ + NADH  (mitochondrion)
   Genes: ZK829.4
   Note: proteins: ZK829.4

4. Alanine aminotransferase, EC 2.6.1.2
   2-Oxoglutarate + L-alanine <=> L-glutamate + Pyruvate  (mitochondrion)
   Genes: C32F10.8
   Note: proteins: MONOMER909-4504

5. Glutamate decarboxylase, EC 4.1.1.15
   H+ + L-glutamate <=> CO2 + 4-Aminobutanoate  (mitochondrion)
   Genes: unc-25
   Note: proteins: MONOMER909-2528

6. RXN_6902_m, EC 2.6.1.19
   4-Aminobutanoate + Pyruvate <=> Succinic semialdehyde + L-alanine  (mitochondrion)
   Genes: gta-1
   Note: proteins: K04D7.3

7. Succinate-semialdehyde dehydrogenase, EC 1.2.1.24
   H2O + Succinic semialdehyde + NAD+ <=> 2 H+ + NADH + Succinate  (mitochondrion)
   Genes: alh-7
   Note: proteins: F45H10.1

8. 4-aminobutyrate aminotransferase, EC 2.6.1.19
   2-Oxoglutarate + 4-Aminobutanoate <=> Succinic semialdehyde + L-glutamate  (mitochondrion)
   Genes: gta-1
   Note: proteins: K04D7.3

9. glutamate dehydrogenase (NADP+), EC 1.4.1.4
   H2O + L-glutamate + NADP+ <=> 2-Oxoglutarate + ammonia + 2 H+ + NADPH  (mitochondrion)
   Genes: ZK829.4
   Note: proteins: ZK829.4

10. glutamate dehydrogenase, EC 1.4.1.2
   H2O + L-glutamate + NAD+ <=> 2-Oxoglutarate + ammonia + 2 H+ + NADH  (cytosol)
   Genes: ZK829.4
   Note: proteins: ZK829.4

11. glutamate synthase (NADH), EC 1.4.1.14
   2 L-glutamate + NAD+ <=> 2-Oxoglutarate + H+ + L-glutamine + NADH  (cytosol)
   Genes: W07E11.1
   Note: proteins: W07E11.1

12. glutamate synthase (NADPH), EC 1.4.1.13
   2-Oxoglutarate + H+ + L-glutamine + NADPH => 2 L-glutamate + NADP+  (cytosol)
   Genes: W07E11.1
   Note: proteins: W07E11.1

13. Glutamate--ammonia ligase, EC 6.3.1.2
   ammonia + L-glutamate + ATP => Phosphate + H+ + L-glutamine + ADP  (cytosol)
   Genes: (gln-3) or (gln-1) or (gln-5) or (gln-6) or (gln-2) or (gln-2) or (gln-2)
   Note: proteins: MONOMER909-1762, C45B2.5, F26D10.10, C28D4.3, K03H1.1

14. asparagine synthetase (glutamine-hydrolysing), EC 6.3.5.4
   H2O + L-glutamine + L-aspartate + ATP => Diphosphate + 2 H+ + L-asparagine + L-glutamate + AMP  (cytosol)
   Genes: (M02D8.4) or (asns-1)
   Note: proteins: MONOMER909-479, F25G6.6

15. Asparaginase, EC 3.5.1.1
   H2O + L-asparagine <=> ammonia + H+ + L-aspartate  (cytosol)
   Genes: C27A7.5
   Note: proteins: MONOMER909-1255

16. aspartate racemase, EC 5.1.1.13
   L-aspartate => D-aspartate  (cytosol)

17. D-aspartate oxidase, EC 1.4.3.1
   H2O + D-aspartate + O2 => Oxaloacetate + Hydrogen peroxide + ammonia + H+  (cytosol)
   Genes: (C47A10.5) or (F18E3.7)
   Note: proteins: C47A10.5, MONOMER909-1480

18. Alanine aminotransferase, EC 2.6.1.2
   2-Oxoglutarate + L-alanine <=> L-glutamate + Pyruvate  (cytosol)
   Genes: C32F10.8
   Note: proteins: MONOMER909-4504

19. Glutaminase, EC 3.5.1.2
   H2O + L-glutamine <=> ammonia + H+ + L-glutamate  (cytosol)
   Genes: (C09F9.3) or (DH11.1) or (F30F8.2)
   Note: proteins: MONOMER909-3229, DH11.1, F30F8.2

20. glutamate dehydrogenase (NADP+), EC 1.4.1.4
   H2O + L-glutamate + NADP+ <=> 2-Oxoglutarate + ammonia + 2 H+ + NADPH  (cytosol)
   Genes: ZK829.4
   Note: proteins: ZK829.4

Genes: ZK829.4, M02D8.4, asns-1, gta-1, alh-7, C27A7.5, C47A10.5, F18E3.7, unc-25, gln-3, gln-1, gln-5, gln-6, gln-2, W07E11.1, C32F10.8, DH11.1, C09F9.3, F30F8.2